Pathway: Citrate cycle (TCA cycle) - Actinobacillus pleuropneumoniae AP76 (serotype 7)
KEGG pathway apa00020
Organism: Actinobacillus pleuropneumoniae AP76 (serotype 7) (Prokaryotes > Bacteria > other Gammaproteobacteria > Actinobacillus)
Genes are placed on KEGG's reference pathway by orthology. The organism may not use every step.
Class: Metabolism > Carbohydrate metabolism

The citrate cycle (TCA cycle, Krebs cycle) is an important aerobic pathway for the final steps of the oxidation of carbohydrates and fatty acids. The cycle starts with acetyl-CoA, the activated form of acetate, derived from glycolysis and pyruvate oxidation for carbohydrates and from beta oxidation of fatty acids. The two-carbon acetyl group in acetyl-CoA is transferred to the four-carbon compound of oxaloacetate to form the six-carbon compound of citrate. In a series of reactions two carbons in citrate are oxidized to CO2 and the reaction pathway supplies NADH for use in the oxidative phosphorylation and other metabolic processes. The pathway also supplies important precursor metabolites including 2-oxoglutarate. At the end of the cycle the remaining four-carbon part is transformed back to oxaloacetate. According to the genome sequence data, many organisms seem to lack genes for the full cycle, but contain genes for specific segments.

Citrate cycle, second carbon oxidation, 2-oxoglutarate => oxaloacetate (module M00011, complete in this genome):
1. 2-Oxoglutarate + Enzyme N6-(lipoyl)lysine => [Dihydrolipoyllysine-residue succinyltransferase] S-succinyldihydrolipoyllysine. 2-Oxoglutarate + Thiamin diphosphate <=> 3-Carboxy-1-hydroxypropyl-ThPP + CO2 (R00621, EC 1.2.4.2). Catalysed by 2-oxoglutarate dehydrogenase E1 component: sucA (APP7_0532). Then: 3-Carboxy-1-hydroxypropyl-ThPP + Enzyme N6-(lipoyl)lysine <=> [Dihydrolipoyllysine-residue succinyltransferase] S-succinyldihydrolipoyllysine + Thiamin diphosphate (R03316, EC 1.2.4.2). Catalysed by 2-oxoglutarate dehydrogenase E1 component: sucA. Alternatively: 2-Oxoglutarate + Enzyme N6-(lipoyl)lysine <=> [Dihydrolipoyllysine-residue succinyltransferase] S-succinyldihydrolipoyllysine + CO2 (R01700, EC 1.2.4.2). Catalysed by 2-oxoglutarate dehydrogenase E1 component: sucA.
2. [Dihydrolipoyllysine-residue succinyltransferase] S-succinyldihydrolipoyllysine <=> Succinyl-CoA + Enzyme N6-(dihydrolipoyl)lysine. Succinyl-CoA + Enzyme N6-(dihydrolipoyl)lysine <=> CoA + [Dihydrolipoyllysine-residue succinyltransferase] S-succinyldihydrolipoyllysine (R02570, EC 2.3.1.61). Catalysed by 2-oxoglutarate dehydrogenase E2 component (dihydrolipoamide succinyltransferase): sucB (APP7_0531).
3. Enzyme N6-(dihydrolipoyl)lysine <=> Enzyme N6-(lipoyl)lysine. Enzyme N6-(dihydrolipoyl)lysine + NAD+ <=> Enzyme N6-(lipoyl)lysine + NADH + H+ (R07618, EC 1.8.1.4). Catalysed by dihydrolipoyl dehydrogenase: lpdA (APP7_0832).
4. Succinyl-CoA <=> Succinate. ATP + Succinate + CoA <=> ADP + Orthophosphate + Succinyl-CoA (R00405, EC 6.2.1.5). Catalysed by succinyl-CoA synthetase alpha subunit: sucD (APP7_0528); succinyl-CoA synthetase beta subunit: sucC (APP7_0529).
5. Succinate <=> Fumarate. Quinone + Succinate <=> Hydroquinone + Fumarate (R02164, EC 1.3.5.1). Catalysed by succinate dehydrogenase flavoprotein subunit: frdA (APP7_1590); succinate dehydrogenase iron-sulfur subunit: frdB (APP7_1589); succinate dehydrogenase subunit C: frdC (APP7_1588); succinate dehydrogenase subunit D: frdD (APP7_1587).
6. Fumarate <=> (S)-Malate. (S)-Malate <=> Fumarate + H2O (R01082, EC 4.2.1.2). Catalysed by fumarate hydratase, class II: fumC (APP7_1842).
7. (S)-Malate => Oxaloacetate. (S)-Malate + NAD+ <=> Oxaloacetate + NADH + H+ (R00342, EC 1.1.1.37). Catalysed by malate dehydrogenase: mdh (APP7_1347). Alternatively: (S)-Malate + Quinone <=> Oxaloacetate + Hydroquinone (R00361, EC 1.1.5.4). Catalysed by malate dehydrogenase (quinone): mqo (APP7_1519).

Pyruvate oxidation, pyruvate => acetyl-CoA (module M00307, complete in this genome):
1. Pyruvate + Thiamin diphosphate => 2-(alpha-Hydroxyethyl)thiamine diphosphate. Pyruvate + Thiamin diphosphate <=> 2-(alpha-Hydroxyethyl)thiamine diphosphate + CO2 (R00014, EC 1.2.4.1). Catalysed by pyruvate dehydrogenase E1 component: aceE (APP7_0834).
2. 2-(alpha-Hydroxyethyl)thiamine diphosphate + Enzyme N6-(lipoyl)lysine <=> [Dihydrolipoyllysine-residue acetyltransferase] S-acetyldihydrolipoyllysine + Thiamin diphosphate (R03270, EC 1.2.4.1). Catalysed by pyruvate dehydrogenase E1 component: aceE.
3. [Dihydrolipoyllysine-residue acetyltransferase] S-acetyldihydrolipoyllysine <=> Acetyl-CoA + Enzyme N6-(dihydrolipoyl)lysine. Acetyl-CoA + Enzyme N6-(dihydrolipoyl)lysine <=> CoA + [Dihydrolipoyllysine-residue acetyltransferase] S-acetyldihydrolipoyllysine (R02569, EC 2.3.1.12). Catalysed by pyruvate dehydrogenase E2 component (dihydrolipoyllysine-residue acetyltransferase): aceF (APP7_0833).
* Alternative to steps 1-3: Pyruvate => Acetyl-CoA. Pyruvate + CoA + NAD+ <=> Acetyl-CoA + CO2 + NADH + H+ (R00209, EC 1.2.1.104). Catalysed by pyruvate dehydrogenase E1 component: aceE; dihydrolipoyl dehydrogenase: lpdA; pyruvate dehydrogenase E2 component (dihydrolipoyllysine-residue acetyltransferase): aceF.
4. Enzyme N6-(dihydrolipoyl)lysine <=> Enzyme N6-(lipoyl)lysine. Reaction R07618 (lpdA), as in step 3 of module M00011.

Further reactions:
* Oxaloacetate => Phosphoenolpyruvate. ATP + Oxaloacetate <=> ADP + Phosphoenolpyruvate + CO2 (R00341, EC 4.1.1.49). Catalysed by phosphoenolpyruvate carboxykinase (ATP): pckA (APP7_0859).

Compounds on the reference map, across all species:
Pyruvate; Acetyl-CoA; 2-Oxoglutarate; Oxaloacetate; Succinate; Thiamin diphosphate; Phosphoenolpyruvate; Succinyl-CoA; Fumarate; (S)-Malate; Citrate; Isocitrate; cis-Aconitate; 2-(alpha-Hydroxyethyl)thiamine diphosphate; Oxalosuccinate; 3-Carboxy-1-hydroxypropyl-ThPP; Enzyme N6-(lipoyl)lysine; Enzyme N6-(dihydrolipoyl)lysine; [Dihydrolipoyllysine-residue succinyltransferase] S-succinyldihydrolipoyllysine; [Dihydrolipoyllysine-residue acetyltransferase] S-acetyldihydrolipoyllysine

Modules complete in this genome:
* Citrate cycle, second carbon oxidation, 2-oxoglutarate => oxaloacetate (M00011)
* Gluconeogenesis, oxaloacetate => fructose-6P (M00003)
* Pyruvate oxidation, pyruvate => acetyl-CoA (M00307)

Related pathways:
* Glycolysis / Gluconeogenesis; Ascorbate and aldarate metabolism; Fatty acid biosynthesis; Fatty acid degradation; Oxidative phosphorylation; Arginine biosynthesis; Alanine, aspartate and glutamate metabolism; Valine, leucine and isoleucine degradation; Tyrosine metabolism; D-Amino acid metabolism; Glyoxylate and dicarboxylate metabolism
